AGORA2 Escherichia coli H736: Purine catabolism
Organism: Escherichia coli H736
17 reactions and 24 genes.

- 5-amino-1-(5-phospho-D-ribosyl)imidazole-4-carboxylate + proton => 5-amino-1-(5-phospho-D-ribosyl)imidazole + Carbon dioxide in the cytosol. 5aizc decarboxylase (EC 4.1.1.21), encoded by (ECHG_RS18490 and ECHG_RS18485) or ECHG_RS18490 or ECHG_RS18485.
- 5-Hydroxyisourate + Water <=> 5-Hydroxy-2-oxo-4-ureido-2,5-dihydro-1H-imidazole-5-carboxylate + proton in the cytosol. 5-Hydroxyisourate amidohydrolase, encoded by WP_000126534.1 or ECHG_RS15825.
- Adenosine + Water + proton => Inosine + Ammonium in the cytosol. Adenosine Deaminase (EC 3.5.4.4), encoded by ECHG_RS13100 or WP_000567497.1.
- Inosine + hydrogenphosphate <=> Hypoxanthine + alpha-D-Ribose 1-phosphate in the cytosol. Purine-Nucleoside Phosphorylase (Inosine) (EC 2.4.2.1, 2.4.2.15), encoded by ECHG_RS21280 or ECHG_RS09325 or (WP_000224879.1 or WP_000084573.1).
- Deoxyinosine + hydrogenphosphate <=> 2-Deoxy-D-ribose 1-phosphate + Hypoxanthine in the cytosol. Purine-Nucleoside Phosphorylase (Deoxyinosine) (EC 2.4.2.1, 2.4.2.4), encoded by ECHG_RS21280 or ECHG_RS09325 or (WP_000084573.1 or WP_000224879.1).
- 2-deoxyadenosine + hydrogenphosphate <=> 2-Deoxy-D-ribose 1-phosphate + Adenine in the cytosol. Purine-Nucleoside Phosphorylase (Deoxyadenosine) (EC 2.4.2.1), encoded by ECHG_RS21280 or ECHG_RS09325 or (WP_000224879.1 or WP_000084573.1).
- Deoxyguanosine + hydrogenphosphate <=> 2-Deoxy-D-ribose 1-phosphate + Guanine in the cytosol. Purine-Nucleoside Phosphorylase (Deoxyguanosine) (EC 2.4.2.1, 2.4.2.4), encoded by ECHG_RS21280 or ECHG_RS09325 or (WP_000224879.1 or WP_000084573.1).
- Guanine + Water + proton => Ammonium + Xanthine in the cytosol. Guanine Deaminase (EC 3.5.4.3), encoded by (ECHG_RS06805 or WP_001336279.1) or (WP_000567497.1 or ECHG_RS13100).
- Diphosphate + Xanthosine 5-phosphate <=> 5-Phospho-alpha-D-ribose 1-diphosphate + Xanthine in the cytosol. Xanthine phosphoribosyltransferase, reversible (EC 2.4.2.22, 2.4.2.8), encoded by ECHG_RS20580 or ECHG_RS19730 or WP_001291990.1.
- Water + Nicotinamide adenine dinucleotide + Xanthine => proton + Nicotinamide adenine dinucleotide - reduced + Urate in the cytosol. Xanthine:NAD+ Oxidoreductase (EC 1.17.1.4), encoded by ECHG_RS19580 or (ECHG_RS06880 and ECHG_RS06885 and ECHG_RS06890).
- Guanosine + hydrogenphosphate <=> Guanine + alpha-D-Ribose 1-phosphate in the cytosol. Purine-Nucleoside Phosphorylase (Guanosine) (EC 2.4.2.1, 2.4.2.15), encoded by ECHG_RS21280 or ECHG_RS09325 or (WP_000224879.1 or WP_000084573.1).
- Nebularine + hydrogenphosphate <=> Purine + alpha-D-Ribose 1-phosphate in the cytosol. Purine nucleoside:orthophosphate ribosyltransferase, encoded by WP_000224879.1 or WP_000084573.1.
- Adenosine + Water => Adenine + D-ribose in the cytosol. adenosine hydrolase (EC 3.2.2.8), encoded by ECHG_RS21050 or ECHG_RS10475.
- Allantoin + Water => allantoate + proton in the cytosol. allantoinase (EC 3.5.2.5), encoded by ECHG_RS18540.
- Water + IMP => Inosine + hydrogenphosphate in the cytosol. 5-Nucleotidase (IMP) (EC 3.1.3.5, 3.1.3.99), encoded by ECHG_RS18690.
- Nicotinamide adenine dinucleotide + (-)-Ureidoglycolate => proton + Nicotinamide adenine dinucleotide - reduced + Oxalureate in the cytosol. ureidoglycolate dehydrogenase (EC 1.1.1.154), encoded by ECHG_RS18515 or ECHG_RS18515.
- Nicotinamide adenine dinucleotide phosphate + (-)-Ureidoglycolate <=> proton + Nicotinamide adenine dinucleotide phosphate - reduced + Oxalureate in the cytosol. (S)-urdglyc[c]:nad[c]P+ oxidoreductase (EC 1.1.1.154), encoded by ECHG_RS18515 or ECHG_RS18515.